NT5001 (franciscozorrilla/melanie_screen_GEMs): Alternate Carbon Metabolism
Organism: an organism or community that the file does not name
91 reactions and 87 genes.
The model file names no subsystems; reactions are grouped by the subsystem or pathway that their identifiers have in BiGG, VMH, KEGG or MetaCyc, so a group may be only a fragment of its pathway.

1. 5-dehydro-D-gluconate reductase, EC 1.1.1.69
   5-Dehydro-D-gluconate + H+ + NADPH <=> D-Gluconate + NADP+  (cytosol)
   Genes: NZ_AP025240_1_1208

2. Arabinose-5-phosphate isomerase, EC 5.3.1.13
   D-Ribulose 5-phosphate <=> D-Arabinose 5-phosphate  (cytosol)
   Genes: NZ_AP025240_1_1372

3. Alpha-amylase (periplasm)
   1,4-alpha-D-glucan => Maltohexaose  (periplasm)
   Genes: NZ_AP025240_1_1508

4. N-acetylmuramate 6-phosphate hydrolase, EC 4.2.1.126
   N-acetylmuramate 6-phosphate + H2O => N-Acetyl-D-glucosamine 6-phosphate + D-Lactate  (cytosol)
   Genes: NZ_AP025240_1_2580

5. N-acetylglucosamine-6-phosphate deacetylase, EC 3.5.1.25
   N-Acetyl-D-glucosamine 6-phosphate + H2O => Acetate + D-Glucosamine 6-phosphate  (cytosol)
   Genes: NZ_AP025240_1_34 or NZ_AP025240_1_4083

6. Glucosamine-6-phosphate deaminase, EC 3.5.99.6
   D-Glucosamine 6-phosphate + H2O => D-Fructose 6-phosphate + Ammonium  (cytosol)
   Genes: NZ_AP025240_1_4070 or NZ_AP025240_1_4071

7. Mannose-6-phosphate isomerase, EC 5.3.1.8
   D-Mannose 6-phosphate <=> D-Fructose 6-phosphate  (cytosol)
   Genes: NZ_AP025240_1_1726 or NZ_AP025240_1_3919

8. N-Acetylneuraminate lyase, EC 4.1.3.3
   N-Acetylneuraminate => N-Acetyl-D-mannosamine + Pyruvate  (cytosol)
   Genes: NZ_AP025240_1_2053

9. Alcohol dehydrogenase (methanol), EC 1.1.1.244
   Methanol + NAD+ <=> Formaldehyde + H+ + NADH  (cytosol)
   Genes: NZ_AP025240_1_3493

10. Alcohol dehydrogenase (glycerol), EC 1.1.1.72
   D-Glyceraldehyde + H+ + NADH <=> Glycerol + NAD+  (cytosol)
   Genes: NZ_AP025240_1_3144

11. Glycerol kinase, EC 2.7.1.30
   ATP + Glycerol => ADP + Glycerol 3-phosphate + H+  (cytosol)
   Genes: NZ_AP025240_1_418

12. Glycerol-3-phosphate dehydrogenase (NADP), EC 1.1.1.94
   Glycerol 3-phosphate + NADP+ <=> Dihydroxyacetone phosphate + H+ + NADPH  (cytosol)
   Genes: NZ_AP025240_1_4063

13. Alkaline phosphatase, EC 3.1.3.2
   Dihydroxyacetone phosphate + H2O => Dihydroxyacetone + Phosphate  (cytosol)
   Genes: NZ_AP025240_1_1621

14. L-fuculose 1-phosphate aldolase, EC 4.1.2.17
   L-Fuculose 1-phosphate <=> Dihydroxyacetone phosphate + L-Lactaldehyde  (cytosol)

15. Rhamnulose-1-phosphate aldolase, EC 4.1.2.19
   L-Rhamnulose 1-phosphate <=> Dihydroxyacetone phosphate + L-Lactaldehyde  (cytosol)
   Genes: NZ_AP025240_1_803

16. Tagatose-bisphosphate aldolase, EC 4.1.2.40
   D-Tagatose 1,6-biphosphate <=> Dihydroxyacetone phosphate + Glyceraldehyde 3-phosphate  (cytosol)

17. Lactaldehyde dehydrogenase, EC 1.2.1.22
   H2O + L-Lactaldehyde + NAD+ => 2 H+ + L-Lactate + NADH  (cytosol)
   Genes: NZ_AP025240_1_1775 or NZ_AP025240_1_3493

18. Lacaldehyde reductase (S-propane-1,2-diol forming), EC 1.1.1.77
   H+ + L-Lactaldehyde + NADH <=> (S)-Propane-1,2-diol + NAD+  (cytosol)
   Genes: NZ_AP025240_1_1353 or NZ_AP025240_1_3493

19. Alcohol dehydrogenase (butanol), EC 1.1.1, 1.1.1.-
   NAD+ + Butanol <=> Butanal + H+ + NADH  (cytosol)
   Genes: NZ_AP025240_1_3493

20. Butyraldehyde:ferredoxin oxidoreductase
   Butanal + H2O + Ferredoxin (oxidized form 4:2) <=> Butyrate (n-C4:0) + 3 H+ + Ferredoxin (reduced form 4:2)  (cytosol)

21. Pyruvate synthase
   2-Oxobutanoate + CoA + Ferredoxin (oxidized form 4:2) <=> CO2 + H+ + Propanoyl-CoA + Ferredoxin (reduced form 4:2)  (cytosol)
   Genes: NZ_AP025240_1_2284 and NZ_AP025240_1_2285 and NZ_AP025240_1_2287

22. 4-methyl-2-oxopentaoate dehydrogenase (ferredoxin)
   4-Methyl-2-oxopentanoate + CoA + Ferredoxin (oxidized form 4:2) <=> CO2 + H+ + Isovaleryl-CoA + Ferredoxin (reduced form 4:2)  (cytosol)
   Genes: NZ_AP025240_1_2284 and NZ_AP025240_1_2285 and NZ_AP025240_1_2287

23. 3-methyl-2-oxobutanoate dehydrogenase (ferredoxin)
   3-Methyl-2-oxobutanoate + CoA + Ferredoxin (oxidized form 4:2) <=> CO2 + H+ + Isobutyryl-CoA + Ferredoxin (reduced form 4:2)  (cytosol)
   Genes: NZ_AP025240_1_2284 and NZ_AP025240_1_2285 and NZ_AP025240_1_2287

24. 3-methyl-2-oxopentanoate dehydrogenase (ferredoxin)
   (S)-3-Methyl-2-oxopentanoate + CoA + Ferredoxin (oxidized form 4:2) <=> CO2 + H+ + 2-Methylbutanoyl-CoA + Ferredoxin (reduced form 4:2)  (cytosol)
   Genes: NZ_AP025240_1_2284 and NZ_AP025240_1_2285 and NZ_AP025240_1_2287

25. Propanoyl-CoA: succinate CoA-transferase, EC 2.8.3.1
   Propanoyl-CoA + Succinate => Propionate (n-C3:0) + Succinyl-CoA  (cytosol)
   Genes: NZ_AP025240_1_1261

26. Propionate kinase, EC 2.7.2.15
   ADP + Propanoyl phosphate <=> ATP + Propionate (n-C3:0)  (cytosol)
   Genes: NZ_AP025240_1_569

27. Methylmalonyl-CoA mutase
   Succinyl-CoA => (S)-Methylmalonyl-CoA  (cytosol)
   Genes: NZ_AP025240_1_311

28. Methylmalonyl-CoA decarboxylase, EC 4.1.1.9
   H+ + (S)-Methylmalonyl-CoA => CO2 + Propanoyl-CoA  (cytosol)

29. Phosphate acetyltransferase, EC 2.3.1.8
   Phosphate + Propanoyl-CoA => CoA + Propanoyl phosphate  (cytosol)
   Genes: NZ_AP025240_1_568

30. Methylmalonyl-CoA epimerase, EC 5.1.99.1
   (R)-Methylmalonyl-CoA <=> (S)-Methylmalonyl-CoA  (cytosol)
   Genes: NZ_AP025240_1_2484

31. Methylmalonyl-CoA mutase, EC 5.4.99.2
   Succinyl-CoA => (R)-Methylmalonyl-CoA  (cytosol)
   Genes: NZ_AP025240_1_311 or (NZ_AP025240_1_310 and NZ_AP025240_1_311)

32. Altronate hydrolase, EC 4.2.1.7
   D-Altronate => 2-Dehydro-3-deoxy-D-gluconate + H2O  (cytosol)
   Genes: NZ_AP025240_1_3183

33. 2-dehydro-3-deoxygluconokinase, EC 2.7.1.45
   2-Dehydro-3-deoxy-D-gluconate + ATP => 2-Dehydro-3-deoxy-D-gluconate 6-phosphate + ADP + H+  (cytosol)
   Genes: NZ_AP025240_1_3185

34. L-fucose isomerase, EC 5.3.1.3
   D Arabinose <=> D-Ribulose  (cytosol)
   Genes: NZ_AP025240_1_1296 or NZ_AP025240_1_1497

35. L-arabinose isomerase, EC 5.3.1.4
   L-Arabinose <=> L-Ribulose  (cytosol)
   Genes: NZ_AP025240_1_2295

36. L-ribulokinase (L-ribulose), EC 2.7.1.16
   ATP + L-Ribulose => ADP + H+ + L-Ribulose 5-phosphate  (cytosol)
   Genes: NZ_AP025240_1_2294

37. L-ribulose-phosphate 4-epimerase, EC 5.1.3.4
   L-Ribulose 5-phosphate <=> D-Xylulose 5-phosphate  (cytosol)
   Genes: NZ_AP025240_1_2296

38. 3,5-cyclic-nucleotide phosphodiesterase
   H2O + Cyclic diguanosine monophosphate => H+ + 5-Phosphoguanylyl(3->5)guanosine  (cytosol)
   Genes: NZ_AP025240_1_3346 or NZ_AP025240_1_3961

39. Deoxyribokinase, EC 2.7.1.15
   ATP + Deoxyribose => 2-Deoxy-D-ribose 5-phosphate + ADP + H+  (cytosol)

40. Deoxyribose-phosphate aldolase, EC 4.1.2.4
   2-Deoxy-D-ribose 5-phosphate => Acetaldehyde + Glyceraldehyde 3-phosphate  (cytosol)
   Genes: NZ_AP025240_1_1312

41. Phosphopentomutase 2 (deoxyribose), EC 5.4.2.7
   2-Deoxy-D-ribose 1-phosphate <=> 2-Deoxy-D-ribose 5-phosphate  (cytosol)

42. D(-)-tartrate dehydratase, EC 4.2.1.81
   D-tartrate => H2O + Oxaloacetate  (cytosol)
   Genes: NZ_AP025240_1_1837

43. L-fucose isomerase, EC 5.3.1.3
   L-Fucose <=> L-fuculose  (cytosol)
   Genes: NZ_AP025240_1_1497 or NZ_AP025240_1_3835

44. L-fuculokinase, EC 2.7.1.51
   ATP + L-fuculose => ADP + L-Fuculose 1-phosphate + H+  (cytosol)

45. Beta-fructofuranosidase, EC 3.2.1.26
   H2O + Sucrose 6-phosphate => D-Fructose + D-Glucose 6-phosphate  (cytosol)
   Genes: NZ_AP025240_1_3252

46. Hexokinase (D-fructose:ATP), EC 2.7.1.4
   ATP + D-Fructose => ADP + D-Fructose 6-phosphate + H+  (cytosol)
   Genes: NZ_AP025240_1_1693

47. Xylose isomerase, EC 5.3.1.5
   D-Glucose <=> D-Fructose  (cytosol)
   Genes: NZ_AP025240_1_3925

48. Phosphoglucomutase, EC 5.4.2.5
   D-Glucose 1-phosphate <=> D-Glucose 6-phosphate  (cytosol)
   Genes: NZ_AP025240_1_1499 or NZ_AP025240_1_2750 or NZ_AP025240_1_4065

49. Alpha,alpha-trehalose-phosphate synthase (UDP-forming), EC 2.4.1.15
   D-Glucose 6-phosphate + UDPglucose => H+ + Alpha,alpha'-Trehalose 6-phosphate + UDP  (cytosol)
   Genes: NZ_AP025240_1_3336

50. Trehalose-6-phosphate hydrolase, EC 3.2.1.93
   H2O + Alpha,alpha'-Trehalose 6-phosphate => D-Glucose 6-phosphate + D-Glucose  (cytosol)
   Genes: NZ_AP025240_1_1508

51. Trehalose-phosphatase, EC 3.1.3.12
   H2O + Alpha,alpha'-Trehalose 6-phosphate => Phosphate + Trehalose  (cytosol)
   Genes: NZ_AP025240_1_3336

52. Alpha,alpha-trehalase, EC 3.2.1.28
   H2O + Trehalose => 2 D-Glucose  (cytosol)
   Genes: NZ_AP025240_1_303

53. A-galactosidase (melibiose), EC 3.2.1.22
   H2O + Melibiose => D-Galactose + D-Glucose  (cytosol)
   Genes: NZ_AP025240_1_2862 or NZ_AP025240_1_855

54. Galactokinase, EC 2.7.1.6
   ATP + D-Galactose <=> ADP + Alpha-D-Galactose 1-phosphate + H+  (cytosol)
   Genes: NZ_AP025240_1_2300

55. Galactitol-1-phosphate dehydrogenase, EC 1.1.1.251, 1.1.1.
   Galactitol 1-phosphate + NAD+ <=> H+ + NADH + D-Tagatose 6-phosphate  (cytosol)
   Genes: NZ_AP025240_1_224

56. Phosphofructokinase, EC 2.7.1.56
   ATP + D-Tagatose 6-phosphate => ADP + H+ + D-Tagatose 1,6-biphosphate  (cytosol)
   Genes: NZ_AP025240_1_1138 or NZ_AP025240_1_1921

57. Glucuronate isomerase (D-glucuronate), EC 5.3.1.12
   D-Glucuronate <=> D-Fructuronate  (cytosol)
   Genes: NZ_AP025240_1_3203

58. Mannonate oxidoreductase, EC 1.1.1.57
   D-Mannonate + NAD+ <=> D-Fructuronate + H+ + NADH  (cytosol)

59. Glucuronate isomerase (D-galacturonate), EC 5.3.1.12
   D-Galacturonate <=> D-Tagaturonate  (cytosol)
   Genes: NZ_AP025240_1_3203

60. Tagaturonate reductase, EC 1.1.1.58
   D-Altronate + NAD+ <=> H+ + NADH + D-Tagaturonate  (cytosol)
   Genes: NZ_AP025240_1_3204

61. Hexokinase (D-mannose:ATP), EC 2.7.1.7
   ATP + D-Mannose => ADP + H+ + D-Mannose 6-phosphate  (cytosol)

62. Phosphomannomutase, EC 5.4.2.8
   D-Mannose 1-phosphate <=> D-Mannose 6-phosphate  (cytosol)
   Genes: NZ_AP025240_1_23 or NZ_AP025240_1_3753

63. Hydroxypyruvate isomerase, EC 5.3.1.22
   Hydroxypyruvate <=> 2-Hydroxy-3-oxopropanoate  (cytosol)

64. Tartronate semialdehyde reductase, EC 1.1.1.60
   2-Hydroxy-3-oxopropanoate + H+ + NADH <=> (R)-Glycerate + NAD+  (cytosol)

65. Hydroxypyruvate reductase (NADH), EC 1.1.1.81
   H+ + Hydroxypyruvate + NADH => (R)-Glycerate + NAD+  (cytosol)
   Genes: NZ_AP025240_1_2491 or NZ_AP025240_1_3316 or NZ_AP025240_1_3878 or NZ_AP025240_1_85

66. Ketoinositol reductase
   Myo-Inositol + NADP+ <=> H+ + NADPH + 2-Inosose  (cytosol)
   Genes: NZ_AP025240_1_2024 or NZ_AP025240_1_817

67. B-galactosidase, EC 3.2.1.23
   H2O + Lactose => D-Galactose + D-Glucose  (cytosol)
   Genes: NZ_AP025240_1_1254 or NZ_AP025240_1_1260 or NZ_AP025240_1_181 or NZ_AP025240_1_302 or NZ_AP025240_1_448

68. B-galactosidase, EC 3.2.1.23
   H2O + Lactose => D-Galactose + D-Glucose  (periplasm)
   Genes: NZ_AP025240_1_1260

69. Lyxose isomerase, EC 5.3.1.-
   L-Lyxose => L-Xylulose  (cytosol)
   Genes: NZ_AP025240_1_801

70. L-xylulokinase, EC 2.7.1.53
   ATP + L-Xylulose => ADP + H+ + L-Xylulose 5-phosphate  (cytosol)

71. L-xylulose 5-phosphate 3-epimerase, EC 5.1.3.22
   L-Xylulose 5-phosphate => L-Ribulose 5-phosphate  (cytosol)
   Genes: NZ_AP025240_1_2296

72. D-mannonate hydrolyase, EC 4.2.1.8
   D-Mannonate => 2-Dehydro-3-deoxy-D-gluconate + H2O  (cytosol)
   Genes: NZ_AP025240_1_1364

73. 2-Oxobutanoate formate lyase, EC 2.3.1.54
   2-Oxobutanoate + CoA => Formate + Propanoyl-CoA  (cytosol)
   Genes: NZ_AP025240_1_2814 or (NZ_AP025240_1_1553 and NZ_AP025240_1_1554) or (NZ_AP025240_1_2814 and NZ_AP025240_1_2815)

74. Phenylacetate-CoA ligase, EC 6.2.1.30
   ATP + CoA + Phenylacetic acid => AMP + Phenylacetyl-CoA + Diphosphate  (cytosol)
   Genes: NZ_AP025240_1_2262

75. Phosphoglycolate phosphatase, EC 3.1.3.18
   2-Phosphoglycolate + H2O => Glycolate + Phosphate  (cytosol)
   Genes: NZ_AP025240_1_1629 or NZ_AP025240_1_1962 or NZ_AP025240_1_2599 or NZ_AP025240_1_2750 or NZ_AP025240_1_3615

76. Ribokinase, EC 2.7.1.15
   ATP + D-Ribose => ADP + H+ + Alpha-D-Ribose 5-phosphate  (cytosol)
   Genes: NZ_AP025240_1_934

77. L-rhamnose isomerase, EC 5.3.1.14
   L-Rhamnose <=> L-Rhamnulose  (cytosol)
   Genes: NZ_AP025240_1_801

78. Rhamnulokinase, EC 2.7.1.5
   ATP + L-Rhamnulose => ADP + H+ + L-Rhamnulose 1-phosphate  (cytosol)
   Genes: NZ_AP025240_1_800

79. Sucrose hydrolyzing enzyme, EC 3.2.1.48
   H2O + Sucrose => D-Fructose + D-Glucose  (cytosol)
   Genes: NZ_AP025240_1_3252

80. UDPglucose 4-epimerase, EC 5.1.3.2
   UDPglucose <=> UDPgalactose  (cytosol)
   Genes: NZ_AP025240_1_1084 or NZ_AP025240_1_1609 or NZ_AP025240_1_3851

81. Xylose isomerase, EC 5.3.1.5
   D-Xylose <=> D-Xylulose  (cytosol)
   Genes: NZ_AP025240_1_3925

82. Xylulokinase, EC 2.7.1.17
   ATP + D-Xylulose => ADP + H+ + D-Xylulose 5-phosphate  (cytosol)
   Genes: NZ_AP025240_1_3926

83. Amylomaltase (maltotriose), EC 2.4.1.25
   Maltose + Maltotriose => D-Glucose + Maltotetraose  (cytosol)
   Genes: NZ_AP025240_1_1514

84. Amylomaltase (maltotetraose), EC 2.4.1.25
   Maltose + Maltotetraose => D-Glucose + Maltopentaose  (cytosol)
   Genes: NZ_AP025240_1_1514

85. Amylomaltase (maltopentaose), EC 2.4.1.25
   Maltose + Maltopentaose => D-Glucose + Maltohexaose  (cytosol)
   Genes: NZ_AP025240_1_1514

86. Amylomaltase (maltohexaose), EC 2.4.1.25
   Maltose + Maltohexaose => D-Glucose + Maltoheptaose  (cytosol)
   Genes: NZ_AP025240_1_1514

87. Maltodextrin glucosidase (maltoheptaose), EC 3.2.1.20
   H2O + Maltoheptaose => D-Glucose + Maltohexaose  (cytosol)
   Genes: NZ_AP025240_1_1508 or NZ_AP025240_1_2862

88. Maltodextrin glucosidase (maltohexaose), EC 3.2.1.20
   H2O + Maltohexaose => D-Glucose + Maltopentaose  (cytosol)
   Genes: NZ_AP025240_1_1508 or NZ_AP025240_1_2862

89. Maltodextrin glucosidase (maltopentaose), EC 3.2.1.74
   H2O + Maltopentaose => D-Glucose + Maltotetraose  (cytosol)
   Genes: NZ_AP025240_1_1508 or NZ_AP025240_1_2862

90. Maltodextrin glucosidase (maltotetraose)
   H2O + Maltotetraose => D-Glucose + Maltotriose  (cytosol)
   Genes: NZ_AP025240_1_1508 or NZ_AP025240_1_2862

91. Maltodextrin glucosidase (maltotriose), EC 3.2.1.20
   H2O + Maltotriose => D-Glucose + Maltose  (cytosol)
   Genes: NZ_AP025240_1_1508 or NZ_AP025240_1_2862